Os_PlantSeed_SEED_model (rtsantos3/RiceMM): Flavonoid biosynthesis
Organism: Oryza sativa Japonica Group
4 reactions and 2 genes.
The model file names no subsystems; reactions are grouped by the subsystem or pathway that their identifiers have in BiGG, VMH, KEGG or MetaCyc, so a group may be only a fragment of its pathway.

reaction | equation | compartment | EC | gene rule | PMID
rxn01179_c0: Malonyl-CoA:4-Coumaroyl-CoA malonyltransferase(cyclizing) | 3 H+ + 3 Malonyl-CoA + 4-Coumaroyl-CoA → 4 CoA + 3 CO2 + Isosalipurpol | cytosol | 2.3.1.74 | unknown gene | -
rxn01179_n0: Malonyl-CoA:4-Coumaroyl-CoA malonyltransferase(cyclizing) | 3 H+ + 3 Malonyl-CoA + 4-Coumaroyl-CoA → 4 CoA + 3 CO2 + Isosalipurpol | nucleus | 2.3.1.74 | LOC_Os07g11440 or LOC_Os11g32650 | -
rxn01179_r0: Malonyl-CoA:4-Coumaroyl-CoA malonyltransferase(cyclizing) | 3 H+ + 3 Malonyl-CoA + 4-Coumaroyl-CoA → 4 CoA + 3 CO2 + Isosalipurpol | endoplasmic_Reticulum | 2.3.1.74 | LOC_Os07g11440 or LOC_Os11g32650 | -
rxn01765_r0: flavonoid,NADPH:oxygen oxidoreductase (3'-hydroxylating) | NADPH + O2 + H+ + Naringenin → H2O + NADP + Eriodictyol | endoplasmic_Reticulum | 1.14.13.21, 1.14.13.88 | unknown gene | -

Genes: LOC_Os07g11440, LOC_Os11g32650